# Biosynthesis of amino acids - Planococcus versutus
KEGG pathway pll01230
Organism: Planococcus versutus (Prokaryotes > Bacteria > Bacilli > Planococcus)
Derived from the reference map by orthology, which does not show that the pathway is active here.
Class: Pathway map

This map presents a modular architecture of the biosynthesis pathways of twenty amino acids, which may be viewed as consisting of the core part and its extensions. The core part is the KEGG module for conversion of three-carbon compounds from glyceraldehyde-3P to pyruvate, together with the pathways around serine and glycine. This KEGG module is the most conserved one in the KEGG MODULE database and is found in almost all the completely sequenced genomes. The extensions are the pathways containing the reaction modules RM001, RM033, RM032, and RM002 for biosynthesis of branched-chain amino acids (left) and basic amino acids (bottom), and the pathways for biosynthesis of histidine and aromatic amino acids (top right). It is interesting to note that the so-called essential amino acids that cannot be synthesized in human and other organisms generally appear in these extensions. Furthermore, the bottom extension of basic amino acids appears to be most divergent containing multiple pathways for lysine biosynthesis and multiple gene sets for arginine biosynthesis.

Valine/isoleucine biosynthesis, pyruvate => valine / 2-oxobutanoate => isoleucine (module M00019, complete in this genome):
(1) Pyruvate => (S)-2-Acetolactate. (S)-2-Acetolactate + CO2 <=> 2 Pyruvate (R00226, EC 2.2.1.6). Catalysed by acetolactate synthase I/II/III large subunit: I858_007240; acetolactate synthase I/III small subunit: I858_007235.
(2) (S)-2-Acetolactate <=> 3-Hydroxy-3-methyl-2-oxobutanoic acid (R05071, EC 1.1.1.86). Catalysed by ketol-acid reductoisomerase: I858_007230.
(3) 3-Hydroxy-3-methyl-2-oxobutanoic acid => (R)-2,3-Dihydroxy-3-methylbutanoate. (R)-2,3-Dihydroxy-3-methylbutanoate + NADP+ <=> 3-Hydroxy-3-methyl-2-oxobutanoic acid + NADPH + H+ (R04440, EC 1.1.1.86). Catalysed by ketol-acid reductoisomerase: I858_007230.
- Alternative to steps 2-3: (S)-2-Acetolactate => (R)-2,3-Dihydroxy-3-methylbutanoate. (R)-2,3-Dihydroxy-3-methylbutanoate + NADP+ <=> (S)-2-Acetolactate + NADPH + H+ (R04439, EC 1.1.1.86). Catalysed by ketol-acid reductoisomerase: I858_007230.
(4) (R)-2,3-Dihydroxy-3-methylbutanoate => 3-Methyl-2-oxobutanoic acid. (R)-2,3-Dihydroxy-3-methylbutanoate <=> 3-Methyl-2-oxobutanoic acid + H2O (R04441, EC 4.2.1.9). Catalysed by dihydroxy-acid dehydratase: I858_003560.
(5) 3-Methyl-2-oxobutanoic acid <=> L-Valine. L-Valine + 2-Oxoglutarate <=> 3-Methyl-2-oxobutanoic acid + L-Glutamate (R01214, EC 2.6.1.42). Catalysed by branched-chain amino acid aminotransferase: I858_007245, I858_008110.
(6) New starting compound: 2-Oxobutanoate => (S)-2-Aceto-2-hydroxybutanoate. Pyruvate + 2-Oxobutanoate <=> (S)-2-Aceto-2-hydroxybutanoate + CO2 (R08648, EC 2.2.1.6). Catalysed by acetolactate synthase I/II/III large subunit: I858_007240; acetolactate synthase I/III small subunit: I858_007235.
(7) (S)-2-Aceto-2-hydroxybutanoate <=> (R)-3-Hydroxy-3-methyl-2-oxopentanoate (R05069, EC 1.1.1.86). Catalysed by ketol-acid reductoisomerase: I858_007230.
(8) (R)-3-Hydroxy-3-methyl-2-oxopentanoate => (R)-2,3-Dihydroxy-3-methylpentanoate. (R)-2,3-Dihydroxy-3-methylpentanoate + NADP+ <=> (R)-3-Hydroxy-3-methyl-2-oxopentanoate + NADPH + H+ (R05068, EC 1.1.1.86). Catalysed by ketol-acid reductoisomerase: I858_007230.
(9) (R)-2,3-Dihydroxy-3-methylpentanoate => (S)-3-Methyl-2-oxopentanoic acid. (R)-2,3-Dihydroxy-3-methylpentanoate <=> (S)-3-Methyl-2-oxopentanoic acid + H2O (R05070, EC 4.2.1.9). Catalysed by dihydroxy-acid dehydratase: I858_003560.
(10) (S)-3-Methyl-2-oxopentanoic acid <=> L-Isoleucine. L-Isoleucine + 2-Oxoglutarate <=> (S)-3-Methyl-2-oxopentanoic acid + L-Glutamate (R02199, EC 2.6.1.42). Catalysed by branched-chain amino acid aminotransferase: I858_007245, I858_008110.

Lysine biosynthesis, acetyl-DAP pathway, aspartate => lysine (module M00525, complete in this genome):
(1) L-Aspartate => 4-Phospho-L-aspartate. ATP + L-Aspartate <=> ADP + 4-Phospho-L-aspartate (R00480, EC 2.7.2.4). Catalysed by aspartate kinase: I858_001125, I858_011950.
(2) 4-Phospho-L-aspartate => L-Aspartate 4-semialdehyde. L-Aspartate 4-semialdehyde + Orthophosphate + NADP+ <=> 4-Phospho-L-aspartate + NADPH + H+ (R02291, EC 1.2.1.11). Catalysed by aspartate-semialdehyde dehydrogenase: I858_013455.
(3) L-Aspartate 4-semialdehyde => (2S,4S)-4-Hydroxy-2,3,4,5-tetrahydrodipicolinate. L-Aspartate 4-semialdehyde + Pyruvate <=> (2S,4S)-4-Hydroxy-2,3,4,5-tetrahydrodipicolinate + H2O (R10147, EC 4.3.3.7). Catalysed by 4-hydroxy-tetrahydrodipicolinate synthase: I858_009170.
(4) (2S,4S)-4-Hydroxy-2,3,4,5-tetrahydrodipicolinate => 2,3,4,5-Tetrahydrodipicolinate. 2,3,4,5-Tetrahydrodipicolinate + NAD+ + H2O <=> (2S,4S)-4-Hydroxy-2,3,4,5-tetrahydrodipicolinate + NADH + H+ (R04198, EC 1.17.1.8). Catalysed by 4-hydroxy-tetrahydrodipicolinate reductase: I858_014050. Alternatively: 2,3,4,5-Tetrahydrodipicolinate + NADP+ + H2O <=> (2S,4S)-4-Hydroxy-2,3,4,5-tetrahydrodipicolinate + NADPH + H+ (R04199, EC 1.17.1.8). Catalysed by 4-hydroxy-tetrahydrodipicolinate reductase: I858_014050.
(5) 2,3,4,5-Tetrahydrodipicolinate => N-Acetyl-L-2-amino-6-oxopimelate. 2,3,4,5-Tetrahydrodipicolinate + Acetyl-CoA + H2O <=> N-Acetyl-L-2-amino-6-oxopimelate + CoA (R04364, EC 2.3.1.89). Catalysed by tetrahydrodipicolinate N-acetyltransferase: I858_012575.
(6) N-Acetyl-L-2-amino-6-oxopimelate => N6-Acetyl-LL-2,6-diaminoheptanedioate. N6-Acetyl-LL-2,6-diaminoheptanedioate + 2-Oxoglutarate <=> N-Acetyl-L-2-amino-6-oxopimelate + L-Glutamate (R04467, EC 2.6.1.-). Catalysed by aminotransferase: I858_011935.
(7) N6-Acetyl-LL-2,6-diaminoheptanedioate => LL-2,6-Diaminoheptanedioate. N6-Acetyl-LL-2,6-diaminoheptanedioate + H2O <=> Acetate + LL-2,6-Diaminoheptanedioate (R02733, EC 3.5.1.47). Catalysed by N-acetyldiaminopimelate deacetylase: I858_012580.
(8) LL-2,6-Diaminoheptanedioate <=> meso-2,6-Diaminoheptanedioate (R02735, EC 5.1.1.7). Catalysed by diaminopimelate epimerase: I858_014685.
(9) meso-2,6-Diaminoheptanedioate => L-Lysine. meso-2,6-Diaminoheptanedioate <=> L-Lysine + CO2 (R00451, EC 4.1.1.20). Catalysed by diaminopimelate decarboxylase: I858_013780.

Histidine biosynthesis, PRPP => histidine (module M00026, complete in this genome):
(1) 5-Phospho-alpha-D-ribose 1-diphosphate => 1-(5-Phospho-D-ribosyl)-ATP. 1-(5-Phospho-D-ribosyl)-ATP + Diphosphate <=> ATP + 5-Phospho-alpha-D-ribose 1-diphosphate (R01071, EC 2.4.2.17). Catalysed by ATP phosphoribosyltransferase: I858_002535; ATP phosphoribosyltransferase regulatory subunit: I858_002540.
(2) 1-(5-Phospho-D-ribosyl)-ATP => Phosphoribosyl-AMP. 1-(5-Phospho-D-ribosyl)-ATP + H2O <=> Phosphoribosyl-AMP + Diphosphate (R04035, EC 3.6.1.31). Catalysed by phosphoribosyl-AMP cyclohydrolase / phosphoribosyl-ATP pyrophosphohydrolase: I858_002505.
(3) Phosphoribosyl-AMP => 5-(5-Phospho-D-ribosylaminoformimino)-1-(5-phosphoribosyl)-imidazole-4-carboxamide. Phosphoribosyl-AMP + H2O <=> 5-(5-Phospho-D-ribosylaminoformimino)-1-(5-phosphoribosyl)-imidazole-4-carboxamide (R04037, EC 3.5.4.19). Catalysed by phosphoribosyl-AMP cyclohydrolase / phosphoribosyl-ATP pyrophosphohydrolase: I858_002505.
(4) 5-(5-Phospho-D-ribosylaminoformimino)-1-(5-phosphoribosyl)-imidazole-4-carboxamide <=> N-(5'-Phospho-D-1'-ribulosylformimino)-5-amino-1-(5''-phospho-D-ribosyl)-4-imidazolecarboxamide (R04640, EC 5.3.1.16). Catalysed by phosphoribosylformimino-5-aminoimidazole carboxamide ribotide isomerase: I858_002515.
(5) N-(5'-Phospho-D-1'-ribulosylformimino)-5-amino-1-(5''-phospho-D-ribosyl)-4-imidazolecarboxamide => D-erythro-1-(Imidazol-4-yl)glycerol 3-phosphate. N-(5'-Phospho-D-1'-ribulosylformimino)-5-amino-1-(5''-phospho-D-ribosyl)-4-imidazolecarboxamide + L-Glutamine <=> D-erythro-1-(Imidazol-4-yl)glycerol 3-phosphate + 1-(5'-Phosphoribosyl)-5-amino-4-imidazolecarboxamide + L-Glutamate (R04558, EC 4.3.2.10). Catalysed by imidazole glycerol-phosphate synthase subunit HisF: I858_002510; imidazole glycerol-phosphate synthase subunit HisH: I858_002520.
(6) D-erythro-1-(Imidazol-4-yl)glycerol 3-phosphate => 3-(Imidazol-4-yl)-2-oxopropyl phosphate. D-erythro-1-(Imidazol-4-yl)glycerol 3-phosphate <=> 3-(Imidazol-4-yl)-2-oxopropyl phosphate + H2O (R03457, EC 4.2.1.19). Catalysed by imidazoleglycerol-phosphate dehydratase: I858_002525.
(7) 3-(Imidazol-4-yl)-2-oxopropyl phosphate => L-Histidinol phosphate. L-Histidinol phosphate + 2-Oxoglutarate <=> 3-(Imidazol-4-yl)-2-oxopropyl phosphate + L-Glutamate (R03243, EC 2.6.1.9). Catalysed by histidinol-phosphate aminotransferase: I858_006395.
(8) L-Histidinol phosphate => L-Histidinol. L-Histidinol phosphate + H2O <=> L-Histidinol + Orthophosphate (R03013, EC 3.1.3.15). Catalysed by histidinol-phosphatase (PHP family): I858_001490.
(9) L-Histidinol => L-Histidinal. L-Histidinol + NAD+ <=> L-Histidinal + NADH + H+ (R03012, EC 1.1.1.23). Catalysed by histidinol dehydrogenase: I858_002530.
(10) L-Histidinal => L-Histidine. L-Histidinal + H2O + NAD+ <=> L-Histidine + NADH + H+ (R01163, EC 1.1.1.23). Catalysed by histidinol dehydrogenase: I858_002530.

Shikimate pathway, phosphoenolpyruvate + erythrose-4P => chorismate (module M00022, complete in this genome):
(1) Phosphoenolpyruvate + D-Erythrose 4-phosphate => 2-Dehydro-3-deoxy-D-arabino-heptonate 7-phosphate. Phosphoenolpyruvate + D-Erythrose 4-phosphate + H2O <=> 2-Dehydro-3-deoxy-D-arabino-heptonate 7-phosphate + Orthophosphate (R01826, EC 2.5.1.54). Catalysed by 3-deoxy-7-phosphoheptulonate synthase / chorismate mutase: I858_001555.
(2) 2-Dehydro-3-deoxy-D-arabino-heptonate 7-phosphate => 3-Dehydroquinate. 2-Dehydro-3-deoxy-D-arabino-heptonate 7-phosphate <=> 3-Dehydroquinate + Orthophosphate (R03083, EC 4.2.3.4). Catalysed by 3-dehydroquinate synthase: I858_013980.
(3) 3-Dehydroquinate => 3-Dehydroshikimate. 3-Dehydroquinate <=> 3-Dehydroshikimate + H2O (R03084, EC 4.2.1.10). Catalysed by 3-dehydroquinate dehydratase II: I858_015335.
(4) 3-Dehydroshikimate => Shikimate. Shikimate + NADP+ <=> 3-Dehydroshikimate + NADPH + H+ (R02413, EC 1.1.1.25). Catalysed by shikimate dehydrogenase: I858_000655.
(5) Shikimate => Shikimate 3-phosphate. ATP + Shikimate <=> ADP + Shikimate 3-phosphate (R02412, EC 2.7.1.71). Catalysed by shikimate kinase: I858_006150, I858_015300.
(6) Shikimate 3-phosphate => 5-O-(1-Carboxyvinyl)-3-phosphoshikimate. Phosphoenolpyruvate + Shikimate 3-phosphate <=> Orthophosphate + 5-O-(1-Carboxyvinyl)-3-phosphoshikimate (R03460, EC 2.5.1.19). Catalysed by 3-phosphoshikimate 1-carboxyvinyltransferase: I858_013995.
(7) 5-O-(1-Carboxyvinyl)-3-phosphoshikimate => Chorismate. 5-O-(1-Carboxyvinyl)-3-phosphoshikimate <=> Chorismate + Orthophosphate (R01714, EC 4.2.3.5). Catalysed by chorismate synthase: I858_013975.

Glycolysis, core module involving three-carbon compounds (module M00002, complete in this genome):
(1) Glycerone phosphate <=> D-Glyceraldehyde 3-phosphate. D-Glyceraldehyde 3-phosphate <=> Glycerone phosphate (R01015, EC 5.3.1.1). Catalysed by triosephosphate isomerase (TIM): I858_002435.
(2) D-Glyceraldehyde 3-phosphate <=> 3-Phospho-D-glyceroyl phosphate. D-Glyceraldehyde 3-phosphate + Orthophosphate + NAD+ <=> 3-Phospho-D-glyceroyl phosphate + NADH + H+ (R01061, EC 1.2.1.12, 1.2.1.59). Catalysed by glyceraldehyde 3-phosphate dehydrogenase (phosphorylating): I858_002445; glyceraldehyde-3-phosphate dehydrogenase (NAD(P)+) (phosphorylating): I858_001285. Alternatively: D-Glyceraldehyde 3-phosphate + Orthophosphate + NADP+ <=> 3-Phospho-D-glyceroyl phosphate + NADPH + H+ (R01063, EC 1.2.1.59). Catalysed by glyceraldehyde-3-phosphate dehydrogenase (NAD(P)+) (phosphorylating): I858_001285.
(3) 3-Phospho-D-glyceroyl phosphate <=> 3-Phospho-D-glycerate. ATP + 3-Phospho-D-glycerate <=> ADP + 3-Phospho-D-glyceroyl phosphate (R01512, EC 2.7.2.3). Catalysed by phosphoglycerate kinase: I858_002440.
(4) 3-Phospho-D-glycerate <=> 2-Phospho-D-glycerate. 2-Phospho-D-glycerate <=> 3-Phospho-D-glycerate (R01518, EC 5.4.2.11, 5.4.2.12). Catalysed by 2,3-bisphosphoglycerate-dependent phosphoglycerate mutase: I858_009685; 2,3-bisphosphoglycerate-independent phosphoglycerate mutase: I858_002430; 2,3-bisphosphoglycerate-dependent phosphoglycerate mutase: I858_008185.
(5) 2-Phospho-D-glycerate <=> Phosphoenolpyruvate. 2-Phospho-D-glycerate <=> Phosphoenolpyruvate + H2O (R00658, EC 4.2.1.11). Catalysed by enolase 1/2/3: I858_002425.
(6) Phosphoenolpyruvate => Pyruvate. ATP + Pyruvate <=> ADP + Phosphoenolpyruvate (R00200, EC 2.7.1.40). Catalysed by pyruvate kinase: I858_001355.

Threonine biosynthesis, aspartate => homoserine => threonine (module M00018, complete in this genome):
(1) L-Aspartate => 4-Phospho-L-aspartate. Reaction R00480 (I858_001125, I858_011950), as in step 1 of module M00525.
(2) 4-Phospho-L-aspartate => L-Aspartate 4-semialdehyde. Reaction R02291 (I858_013455), as in step 2 of module M00525.
(3) L-Aspartate 4-semialdehyde => L-Homoserine. L-Homoserine + NAD+ <=> L-Aspartate 4-semialdehyde + NADH + H+ (R01773, EC 1.1.1.3). Catalysed by homoserine dehydrogenase: I858_011955. Alternatively: L-Homoserine + NADP+ <=> L-Aspartate 4-semialdehyde + NADPH + H+ (R01775, EC 1.1.1.3). Catalysed by homoserine dehydrogenase: I858_011955.
(4) L-Homoserine => O-Phospho-L-homoserine. ATP + L-Homoserine <=> ADP + O-Phospho-L-homoserine (R01771, EC 2.7.1.39). Catalysed by homoserine kinase: I858_011965.
(5) O-Phospho-L-homoserine => L-Threonine. O-Phospho-L-homoserine + H2O <=> L-Threonine + Orthophosphate (R01466, EC 4.2.3.1). Catalysed by threonine synthase: I858_011960.

Cysteine biosynthesis, methionine => cysteine (module M00609, complete in this genome):
(1) L-Methionine => S-Adenosyl-L-methionine. Orthophosphate + Diphosphate + S-Adenosyl-L-methionine <=> ATP + L-Methionine + H2O (R00177, EC 2.5.1.6). Catalysed by S-adenosylmethionine synthetase: I858_001885.
(2) S-Adenosyl-L-methionine <=> S-Adenosyl-L-homocysteine (R10404, EC 2.1.1.-). Catalysed by putative AdoMet-dependent methyltransferase: I858_010410.
(3) S-Adenosyl-L-homocysteine => S-Ribosyl-L-homocysteine. S-Adenosyl-L-homocysteine + H2O <=> S-Ribosyl-L-homocysteine + Adenine (R00194, EC 3.2.2.9). Catalysed by adenosylhomocysteine nucleosidase: I858_000680, I858_003875.
(4) S-Ribosyl-L-homocysteine => L-Homocysteine. S-Ribosyl-L-homocysteine <=> (S)-4,5-Dihydroxypentane-2,3-dione + L-Homocysteine (R01291, EC 4.4.1.21). Catalysed by S-ribosylhomocysteine lyase: I858_010415.
(5) L-Homocysteine => L-Cystathionine. O-Acetyl-L-serine + L-Homocysteine <=> L-Cystathionine + Acetate (R10305, EC 2.5.1.134). Catalysed by cystathionine beta-synthase (O-acetyl-L-serine): I858_010420.
(6) L-Cystathionine => L-Cysteine. L-Cystathionine + H2O <=> L-Cysteine + Ammonia + 2-Oxobutanoate (R01001, EC 4.4.1.1). Catalysed by cystathionine gamma-lyase / homocysteine desulfhydrase: I858_010425.

Pentose phosphate pathway, non-oxidative phase, fructose-6P => ribose-5P (module M00007, complete in this genome):
(1) D-Fructose 6-phosphate + D-Glyceraldehyde 3-phosphate <=> D-Erythrose 4-phosphate + D-Xylulose 5-phosphate (R01067, EC 2.2.1.1). Catalysed by transketolase: I858_013640.
(2) D-Erythrose 4-phosphate + D-Fructose 6-phosphate <=> Sedoheptulose 7-phosphate + D-Glyceraldehyde 3-phosphate. Sedoheptulose 7-phosphate + D-Glyceraldehyde 3-phosphate <=> D-Erythrose 4-phosphate + D-Fructose 6-phosphate (R08575, EC 2.2.1.2). Catalysed by transaldolase: I858_010705.
(3) Sedoheptulose 7-phosphate + D-Glyceraldehyde 3-phosphate <=> D-Ribose 5-phosphate + D-Xylulose 5-phosphate (R01641, EC 2.2.1.1). Catalysed by transketolase: I858_013640.
(4) D-Xylulose 5-phosphate <=> D-Ribulose 5-phosphate. D-Ribulose 5-phosphate <=> D-Xylulose 5-phosphate (R01529, EC 5.1.3.1). Catalysed by ribulose-phosphate 3-epimerase: I858_013170.
(5) D-Ribulose 5-phosphate <=> D-Ribose 5-phosphate. D-Ribose 5-phosphate <=> D-Ribulose 5-phosphate (R01056, EC 5.3.1.6). Catalysed by ribose 5-phosphate isomerase B: I858_010755.

Citrate cycle, first carbon oxidation, oxaloacetate => 2-oxoglutarate (module M00010, complete in this genome):
(1) Oxaloacetate + Acetyl-CoA => Citrate. Citrate + CoA <=> Acetyl-CoA + H2O + Oxaloacetate (R00351, EC 2.3.3.1, 2.3.3.5). Catalysed by citrate synthase: I858_001345, I858_006960.
(2) Citrate => Isocitrate. Citrate <=> cis-Aconitate + H2O (R01325, EC 4.2.1.3). Catalysed by aconitate hydratase: I858_015925. Then: Isocitrate <=> cis-Aconitate + H2O (R01900, EC 4.2.1.3). Catalysed by aconitate hydratase: I858_015925. Alternatively: Citrate <=> Isocitrate (R01324, EC 4.2.1.3). Catalysed by aconitate hydratase: I858_015925.
(3) Isocitrate => 2-Oxoglutarate. Isocitrate + NADP+ <=> Oxalosuccinate + NADPH + H+ (R01899, EC 1.1.1.42). Catalysed by isocitrate dehydrogenase: I858_001340. Then: Oxalosuccinate <=> 2-Oxoglutarate + CO2 (R00268, EC 1.1.1.42). Catalysed by isocitrate dehydrogenase: I858_001340. Alternatively: Isocitrate + NADP+ <=> 2-Oxoglutarate + CO2 + NADPH + H+ (R00267, EC 1.1.1.42). Catalysed by isocitrate dehydrogenase: I858_001340.

Cysteine biosynthesis, serine => cysteine (module M00021, complete in this genome):
(1) L-Serine => O-Acetyl-L-serine. L-Serine + Acetyl-CoA <=> O-Acetyl-L-serine + CoA (R00586, EC 2.3.1.30). Catalysed by serine O-acetyltransferase: I858_007345.
(2) O-Acetyl-L-serine + Hydrogen sulfide => L-Cysteine. O-Acetyl-L-serine + Hydrogen sulfide <=> L-Cysteine + Acetate (R00897, EC 2.5.1.47). Catalysed by cysteine synthase: I858_003690, I858_007500.

Methionine biosynthesis, aspartate => homoserine => methionine (module M00017, partly present):
(1) L-Aspartate => 4-Phospho-L-aspartate. Reaction R00480 (I858_001125, I858_011950), as in step 1 of module M00525.
(2) 4-Phospho-L-aspartate => L-Aspartate 4-semialdehyde. Reaction R02291 (I858_013455), as in step 2 of module M00525.
(3) L-Aspartate 4-semialdehyde => L-Homoserine. Reaction R01773 (I858_011955), as in step 3 of module M00018. Alternatively: Reaction R01775 (I858_011955), as in step 3 of module M00018.
(4) L-Homoserine => O-Succinyl-L-homoserine. Succinyl-CoA + L-Homoserine <=> CoA + O-Succinyl-L-homoserine (R01777, EC 2.3.1.46). Catalysed by homoserine O-acetyltransferase/O-succinyltransferase: I858_010190.
(5) O-Succinyl-L-homoserine => L-Cystathionine. Reaction R03260. No gene is listed for this step.
(6) From the product of step 3: L-Homoserine => O-Phospho-L-homoserine. Reaction R01771 (I858_011965), as in step 4 of module M00018.
(7) O-Phospho-L-homoserine => L-Cystathionine. Reaction R13363. No gene is listed for this step.
(8) L-Cystathionine => L-Homocysteine. L-Cystathionine + H2O <=> L-Homocysteine + Ammonia + Pyruvate (R01286, EC 4.4.1.13). Catalysed by cysteine-S-conjugate beta-lyase: I858_008820, I858_009610.
(9) L-Homocysteine => L-Methionine. Reaction R00946 or R04405. No gene is listed for this step.

Tryptophan biosynthesis, chorismate => tryptophan (module M00023, partly present):
(1) Chorismate => Anthranilate. Chorismate + Ammonia <=> Anthranilate + Pyruvate + H2O (R00985, EC 4.1.3.27). Catalysed by anthranilate synthase component I: I858_006430; anthranilate synthase component II: I858_006425. Alternatively: Chorismate + L-Glutamine <=> Anthranilate + Pyruvate + L-Glutamate (R00986, EC 4.1.3.27). Catalysed by anthranilate synthase component I: I858_006430; anthranilate synthase component II: I858_006425.
(2) Anthranilate => N-(5-Phospho-D-ribosyl)anthranilate. N-(5-Phospho-D-ribosyl)anthranilate + Diphosphate <=> Anthranilate + 5-Phospho-alpha-D-ribose 1-diphosphate (R01073, EC 2.4.2.18). Catalysed by anthranilate phosphoribosyltransferase: I858_005515.
(3) N-(5-Phospho-D-ribosyl)anthranilate => 1-(2-Carboxyphenylamino)-1-deoxy-D-ribulose 5-phosphate. Reaction R03509. No gene is listed for this step.
(4) 1-(2-Carboxyphenylamino)-1-deoxy-D-ribulose 5-phosphate => Indoleglycerol phosphate. 1-(2-Carboxyphenylamino)-1-deoxy-D-ribulose 5-phosphate <=> Indoleglycerol phosphate + CO2 + H2O (R03508, EC 4.1.1.48). Catalysed by indole-3-glycerol phosphate synthase: I858_005510.
(5) Indoleglycerol phosphate => L-Tryptophan. L-Serine + Indoleglycerol phosphate <=> L-Tryptophan + D-Glyceraldehyde 3-phosphate + H2O (R02722, EC 4.2.1.20). Catalysed by tryptophan synthase alpha chain: I858_005500; tryptophan synthase beta chain: I858_005505.

Phenylalanine biosynthesis, chorismate => phenylpyruvate => phenylalanine (module M00024, partly present):
(1) Chorismate <=> Prephenate (R01715, EC 5.4.99.5). Catalysed by chorismate mutase: I858_013985; chorismate mutase: I858_000860; 3-deoxy-7-phosphoheptulonate synthase / chorismate mutase: I858_001555.
(2) Prephenate => Phenylpyruvate. Prephenate <=> Phenylpyruvate + H2O + CO2 (R01373, EC 4.2.1.51). Catalysed by prephenate dehydratase: I858_000855.
(3) Phenylpyruvate => L-Phenylalanine. L-Phenylalanine + 2-Oxoglutarate <=> Phenylpyruvate + L-Glutamate (R00694, EC 2.6.1.1, 2.6.1.9). Catalysed by aspartate aminotransferase: I858_014100; histidinol-phosphate aminotransferase: I858_006395.

Tyrosine biosynthesis, chorismate => HPP => tyrosine (module M00025, partly present):
(1) Chorismate => Prephenate. Reaction R01715 (I858_013985, I858_000860, I858_001555), as in step 1 of module M00024.
(2) Prephenate => 3-(4-Hydroxyphenyl)pyruvate. Prephenate + NAD+ <=> 3-(4-Hydroxyphenyl)pyruvate + CO2 + NADH + H+ (R01728, EC 1.3.1.12). Catalysed by prephenate dehydrogenase: I858_013990.
(3) 3-(4-Hydroxyphenyl)pyruvate => L-Tyrosine. L-Tyrosine + 2-Oxoglutarate <=> 3-(4-Hydroxyphenyl)pyruvate + L-Glutamate (R00734, EC 2.6.1.1, 2.6.1.9). Catalysed by aspartate aminotransferase: I858_014100; histidinol-phosphate aminotransferase: I858_006395.

Urea cycle (module M00029, partly present):
(1) Ammonia => Carbamoyl phosphate. Reaction R00149. No gene is listed for this step.
(2) Carbamoyl phosphate + L-Ornithine => L-Citrulline. Reaction R01398. No gene is listed for this step.
(3) L-Citrulline + L-Aspartate => N-(L-Arginino)succinate. ATP + L-Citrulline + L-Aspartate <=> AMP + Diphosphate + N-(L-Arginino)succinate (R01954, EC 6.3.4.5). Catalysed by argininosuccinate synthase: I858_015535.
(4) N-(L-Arginino)succinate => L-Arginine + Fumarate. N-(L-Arginino)succinate <=> Fumarate + L-Arginine (R01086, EC 4.3.2.1). Catalysed by argininosuccinate lyase: I858_015540.
(5) L-Arginine => L-Ornithine + Urea. L-Arginine + H2O <=> L-Ornithine + Urea (R00551, EC 3.5.3.1). Catalysed by arginase: I858_006945.

Isoleucine biosynthesis, pyruvate => 2-oxobutanoate (module M00535, partly present):
(1) Pyruvate => (R)-2-Methylmalate. Reaction R07399. No gene is listed for this step.
(2) (R)-2-Methylmalate => 2-Methylmaleate. (R)-2-Methylmalate <=> 2-Methylmaleate + H2O (R03896, EC 4.2.1.35). Catalysed by 3-isopropylmalate/(R)-2-methylmalate dehydratase large subunit: I858_004540, I858_007215; 3-isopropylmalate/(R)-2-methylmalate dehydratase small subunit: I858_004535, I858_007210.
(3) 2-Methylmaleate => D-erythro-3-Methylmalate. 2-Methylmaleate + H2O <=> D-erythro-3-Methylmalate (R03898, EC 4.2.1.35). Catalysed by 3-isopropylmalate/(R)-2-methylmalate dehydratase large subunit: I858_004540, I858_007215; 3-isopropylmalate/(R)-2-methylmalate dehydratase small subunit: I858_004535, I858_007210.
(4) D-erythro-3-Methylmalate => 2-Oxobutanoate. 2-Oxobutanoate + CO2 + NADH + H+ <=> D-erythro-3-Methylmalate + NAD+ (R00994, EC 1.1.1.85). Catalysed by 3-isopropylmalate dehydrogenase: I858_007220.

Serine biosynthesis, glycerate-3P => serine (module M00020, partly present):
(1) 3-Phospho-D-glycerate <=> 3-Phosphonooxypyruvate. 3-Phospho-D-glycerate + NAD+ <=> 3-Phosphonooxypyruvate + NADH + H+ (R01513, EC 1.1.1.95). Catalysed by D-3-phosphoglycerate dehydrogenase / 2-oxoglutarate reductase: I858_008590, I858_009910.
(2) 3-Phosphonooxypyruvate <=> O-Phospho-L-serine. Reaction R04173. No gene is listed for this step.
(3) O-Phospho-L-serine => L-Serine. O-Phospho-L-serine + H2O <=> L-Serine + Orthophosphate (R00582, EC 3.1.3.3). Catalysed by phosphoserine phosphatase: I858_009915.

Formaldehyde assimilation, ribulose monophosphate pathway (module M00345, partly present):
(1) D-Ribulose 5-phosphate + Formaldehyde <=> D-arabino-Hex-3-ulose 6-phosphate. Reaction R05338. No gene is listed for this step.
(2) D-arabino-Hex-3-ulose 6-phosphate <=> D-Fructose 6-phosphate. Reaction R05339. No gene is listed for this step.
(3) D-Fructose 6-phosphate <=> D-Fructose 1,6-bisphosphate. ATP + D-Fructose 6-phosphate <=> ADP + D-Fructose 1,6-bisphosphate (R00756, EC 2.7.1.11). Catalysed by 6-phosphofructokinase 1: I858_001360.
(4) D-Fructose 1,6-bisphosphate <=> D-Glyceraldehyde 3-phosphate. D-Fructose 1,6-bisphosphate <=> Glycerone phosphate + D-Glyceraldehyde 3-phosphate (R01068, EC 4.1.2.13). Catalysed by fructose-bisphosphate aldolase, class I: I858_003855; fructose-bisphosphate aldolase, class II: I858_010700.

Further reactions:
- N-Succinyl-LL-2,6-diaminoheptanedioate => LL-2,6-Diaminoheptanedioate. N-Succinyl-LL-2,6-diaminoheptanedioate + H2O <=> Succinate + LL-2,6-Diaminoheptanedioate (R02734, EC 3.5.1.18). Catalysed by succinyl-diaminopimelate desuccinylase: I858_001645, I858_003270.
- L-Threonine => 2-Oxobutanoate. L-Threonine <=> 2-Oxobutanoate + Ammonia (R00996, EC 4.3.1.19). Catalysed by threonine dehydratase: I858_015965.
- (S)-1-Pyrroline-5-carboxylate => L-Proline. L-Proline + NADP+ <=> (S)-1-Pyrroline-5-carboxylate + NADPH + H+ (R01251, EC 1.5.1.2). Catalysed by pyrroline-5-carboxylate reductase: I858_015520.
- L-Arogenate => L-Phenylalanine. L-Arogenate <=> L-Phenylalanine + H2O + CO2 (R00691, EC 4.2.1.51). Catalysed by prephenate dehydratase: I858_000855.
- D-Ribose 5-phosphate => 5-Phospho-alpha-D-ribose 1-diphosphate. ATP + D-Ribose 5-phosphate <=> AMP + 5-Phospho-alpha-D-ribose 1-diphosphate (R01049, EC 2.7.6.1). Catalysed by ribose-phosphate pyrophosphokinase: I858_007580, I858_008810.
- Pyruvate => Oxaloacetate. ATP + Pyruvate + HCO3- <=> ADP + Orthophosphate + Oxaloacetate (R00344, EC 6.4.1.1). Catalysed by pyruvate carboxylase: I858_012785.
- 3-Methyl-2-oxobutanoic acid => alpha-Isopropylmalate. alpha-Isopropylmalate + CoA <=> Acetyl-CoA + 3-Methyl-2-oxobutanoic acid + H2O (R01213, EC 2.3.3.13). Catalysed by 2-isopropylmalate synthase: I858_007225.
- alpha-Isopropylmalate => (2R,3S)-3-Isopropylmalate. (2R,3S)-3-Isopropylmalate <=> alpha-Isopropylmalate (R10170, EC 4.2.1.33). Catalysed by 3-isopropylmalate/(R)-2-methylmalate dehydratase large subunit: I858_004540, I858_007215; 3-isopropylmalate/(R)-2-methylmalate dehydratase small subunit: I858_004535, I858_007210.
- (2R,3S)-3-Isopropylmalate => 4-Methyl-2-oxopentanoate. (2R,3S)-3-Isopropylmalate + NAD+ <=> 4-Methyl-2-oxopentanoate + CO2 + NADH + H+ (R10052, EC 1.1.1.85). Catalysed by 3-isopropylmalate dehydrogenase: I858_007220.
- L-Aspartate <=> Oxaloacetate. L-Aspartate + 2-Oxoglutarate <=> Oxaloacetate + L-Glutamate (R00355, EC 2.6.1.1). Catalysed by aspartate aminotransferase: I858_014100.
- L-Glutamate => L-Glutamine. ATP + L-Glutamate + Ammonia <=> ADP + Orthophosphate + L-Glutamine (R00253, EC 6.3.1.2). Catalysed by glutamine synthetase: I858_013595.
- L-Threonine <=> Glycine. L-Threonine <=> Glycine + Acetaldehyde (R00751, EC 4.1.2.48). Catalysed by threonine aldolase: I858_011345.
- Glycine <=> L-Serine. 5,10-Methylenetetrahydrofolate + Glycine + H2O <=> Tetrahydrofolate + L-Serine (R00945, EC 2.1.2.1). Catalysed by glycine hydroxymethyltransferase: I858_010765.
- L-Serine => Pyruvate. L-Serine <=> Pyruvate + Ammonia (R00220, EC 4.3.1.17, 4.3.1.19). Catalysed by L-serine dehydratase: I858_013195, I858_013200; threonine dehydratase: I858_015965.
- (S)-1-Pyrroline-5-carboxylate => L-Proline. L-Proline + NAD+ <=> (S)-1-Pyrroline-5-carboxylate + NADH + H+ (R01248, EC 1.5.1.2). Catalysed by pyrroline-5-carboxylate reductase: I858_015520.
- O-Phospho-L-serine => L-Cysteine. O-Phospho-L-serine + Hydrogen sulfide <=> L-Cysteine + Orthophosphate (R07274, EC 2.5.1.47). Catalysed by cysteine synthase: I858_003690, I858_007500.
- L-Histidinol => L-Histidine. L-Histidinol + 2 NAD+ + H2O <=> L-Histidine + 2 NADH + 2 H+ (R01158, EC 1.1.1.23). Catalysed by histidinol dehydrogenase: I858_002530.
- L-Leucine <=> 4-Methyl-2-oxopentanoate. L-Leucine + 2-Oxoglutarate <=> 4-Methyl-2-oxopentanoate + L-Glutamate (R01090, EC 2.6.1.42). Catalysed by branched-chain amino acid aminotransferase: I858_007245, I858_008110.

Modules complete in this genome:
- Valine/isoleucine biosynthesis, pyruvate => valine / 2-oxobutanoate => isoleucine (M00019)
- Cysteine biosynthesis, serine => cysteine (M00021)
- Shikimate pathway, phosphoenolpyruvate + erythrose-4P => chorismate (M00022)
- Histidine biosynthesis, PRPP => histidine (M00026)
- Citrate cycle, first carbon oxidation, oxaloacetate => 2-oxoglutarate (M00010)
- Glycolysis, core module involving three-carbon compounds (M00002)
- PRPP biosynthesis, ribose-5P => PRPP (M00005)
- Lysine biosynthesis, acetyl-DAP pathway, aspartate => lysine (M00525)
- Pentose phosphate pathway, non-oxidative phase, fructose-6P => ribose-5P (M00007)
- Threonine biosynthesis, aspartate => homoserine => threonine (M00018)
- Isoleucine biosynthesis, threonine => 2-oxobutanoate => isoleucine (M00570)
- Leucine biosynthesis, 2-oxoisovalerate => 2-oxoisocaproate (M00432)
- Cysteine biosynthesis, methionine => cysteine (M00609)
